Cysteine and methionine metabolism - Klebsiella sp. M5al
KEGG pathway klm00270
Organism: Klebsiella sp. M5al (Prokaryotes > Bacteria > Enterobacteria > Klebsiella)
The steps and any description are KEGG's general ones. This genome's genes are matched to them by orthology.
Only part of this genome's gene assignments is listed here.
Class: Metabolism > Amino acid metabolism

[Methionine salvage pathway (module M00034, complete in this genome)]
Step 1: L-Methionine => S-Adenosyl-L-methionine. Orthophosphate + Diphosphate + S-Adenosyl-L-methionine <=> ATP + L-Methionine + H2O (R00177, EC 2.5.1.6). Catalysed by S-adenosylmethionine synthetase: BWI76_24050.
Step 2: S-Adenosyl-L-methionine => S-Adenosylmethioninamine. S-Adenosyl-L-methionine + H+ <=> S-Adenosylmethioninamine + CO2 (R00178, EC 4.1.1.50). Catalysed by S-adenosylmethionine decarboxylase: BWI76_04920.
Step 3: S-Adenosylmethioninamine => 5'-Methylthioadenosine. S-Adenosylmethioninamine + Putrescine <=> 5'-Methylthioadenosine + Spermidine (R01920, EC 2.5.1.16). Catalysed by spermidine synthase: BWI76_04925.
Step 4: 5'-Methylthioadenosine => 5-Methylthio-D-ribose. 5'-Methylthioadenosine + H2O <=> Adenine + 5-Methylthio-D-ribose (R01401, EC 3.2.2.9). Catalysed by adenosylhomocysteine nucleosidase: BWI76_05170.
Step 5: 5-Methylthio-D-ribose => S-Methyl-5-thio-D-ribose 1-phosphate. ATP + 5-Methylthio-D-ribose <=> ADP + S-Methyl-5-thio-D-ribose 1-phosphate (R04143, EC 2.7.1.100). Catalysed by 5-methylthioribose kinase: BWI76_07820.
Alternative to steps 4-5: 5'-Methylthioadenosine => S-Methyl-5-thio-D-ribose 1-phosphate. 5'-Methylthioadenosine + Orthophosphate <=> Adenine + S-Methyl-5-thio-D-ribose 1-phosphate (R01402, EC 2.4.2.28). Catalysed by purine-nucleoside/S-methyl-5'-thioadenosine phosphorylase / adenosine deaminase: BWI76_16890, BWI76_21445.
Step 6: S-Methyl-5-thio-D-ribose 1-phosphate <=> S-Methyl-5-thio-D-ribulose 1-phosphate (R04420, EC 5.3.1.23). Catalysed by methylthioribose-1-phosphate isomerase: BWI76_07825.
Step 7: S-Methyl-5-thio-D-ribulose 1-phosphate => 2,3-Diketo-5-methylthiopentyl-1-phosphate. S-Methyl-5-thio-D-ribulose 1-phosphate <=> 2,3-Diketo-5-methylthiopentyl-1-phosphate + H2O (R07392, EC 4.2.1.109). Catalysed by methylthioribulose-1-phosphate dehydratase: BWI76_07865.
Step 8: 2,3-Diketo-5-methylthiopentyl-1-phosphate => 2-Hydroxy-3-keto-5-methylthiopentenyl-1-phosphate. Reaction R07393.
Step 9: 2-Hydroxy-3-keto-5-methylthiopentenyl-1-phosphate => 1,2-Dihydroxy-5-(methylthio)pent-1-en-3-one. Reaction R07394.
Alternative to steps 8-9: 2,3-Diketo-5-methylthiopentyl-1-phosphate => 1,2-Dihydroxy-5-(methylthio)pent-1-en-3-one. 2,3-Diketo-5-methylthiopentyl-1-phosphate + H2O <=> 1,2-Dihydroxy-5-(methylthio)pent-1-en-3-one + Orthophosphate (R07395, EC 3.1.3.77). Catalysed by enolase-phosphatase E1: BWI76_07915.
Step 10: 1,2-Dihydroxy-5-(methylthio)pent-1-en-3-one => 4-Methylthio-2-oxobutanoic acid. 1,2-Dihydroxy-5-(methylthio)pent-1-en-3-one + Oxygen <=> 4-Methylthio-2-oxobutanoic acid + Formate (R07364, EC 1.13.11.54). Catalysed by 1,2-dihydroxy-3-keto-5-methylthiopentene dioxygenase: BWI76_07910.
Step 11: 4-Methylthio-2-oxobutanoic acid => L-Methionine. 4-Methylthio-2-oxobutanoic acid + L-Glutamate <=> L-Methionine + 2-Oxoglutarate (R07396, EC 2.6.1.57). Catalysed by aromatic-amino-acid transaminase: BWI76_01925.

[Methionine biosynthesis, aspartate => homoserine => methionine (module M00017, complete in this genome)]
Step 1: L-Aspartate => 4-Phospho-L-aspartate. ATP + L-Aspartate <=> ADP + 4-Phospho-L-aspartate (R00480, EC 2.7.2.4). Catalysed by aspartate kinase: BWI76_01790; bifunctional aspartokinase / homoserine dehydrogenase 1: BWI76_04245; bifunctional aspartokinase / homoserine dehydrogenase 2: metL (BWI76_00790).
Step 2: 4-Phospho-L-aspartate => L-Aspartate 4-semialdehyde. L-Aspartate 4-semialdehyde + Orthophosphate + NADP+ <=> 4-Phospho-L-aspartate + NADPH + H+ (R02291, EC 1.2.1.11). Catalysed by aspartate-semialdehyde dehydrogenase: BWI76_12880, BWI76_26220.
Step 3: L-Aspartate 4-semialdehyde <=> L-Homoserine. L-Homoserine + NAD+ <=> L-Aspartate 4-semialdehyde + NADH + H+ (R01773, EC 1.1.1.3). Catalysed by bifunctional aspartokinase / homoserine dehydrogenase 1: BWI76_04245; bifunctional aspartokinase / homoserine dehydrogenase 2: metL. Alternatively: L-Homoserine + NADP+ <=> L-Aspartate 4-semialdehyde + NADPH + H+ (R01775, EC 1.1.1.3). Catalysed by bifunctional aspartokinase / homoserine dehydrogenase 1: BWI76_04245; bifunctional aspartokinase / homoserine dehydrogenase 2: metL.
Step 4: L-Homoserine <=> O-Succinyl-L-homoserine. Succinyl-CoA + L-Homoserine <=> CoA + O-Succinyl-L-homoserine (R01777, EC 2.3.1.46). Catalysed by homoserine O-succinyltransferase/O-acetyltransferase: BWI76_01655.
Step 5: O-Succinyl-L-homoserine => L-Cystathionine. O-Succinyl-L-homoserine + L-Cysteine <=> L-Cystathionine + Succinate (R03260, EC 2.5.1.48). Catalysed by cystathionine gamma-synthase: BWI76_00785.
Step 6: From the product of step 3: L-Homoserine => O-Phospho-L-homoserine. ATP + L-Homoserine <=> ADP + O-Phospho-L-homoserine (R01771, EC 2.7.1.39). Catalysed by homoserine kinase: BWI76_04250.
Step 7: O-Phospho-L-homoserine => L-Cystathionine. Reaction R13363.
Step 8: L-Cystathionine => L-Homocysteine. L-Cystathionine + H2O <=> L-Homocysteine + Ammonia + Pyruvate (R01286, EC 4.4.1.13). Catalysed by cysteine-S-conjugate beta-lyase: BWI76_24285; cysteine-S-conjugate beta-lyase: BWI76_16300.
Step 9: L-Homocysteine => L-Methionine. 5-Methyltetrahydrofolate + L-Homocysteine <=> Tetrahydrofolate + L-Methionine (R00946, EC 2.1.1.13). Catalysed by 5-methyltetrahydrofolate--homocysteine methyltransferase: BWI76_01685. Alternatively: 5-Methyltetrahydropteroyltri-L-glutamate + L-Homocysteine <=> Tetrahydropteroyltri-L-glutamate + L-Methionine (R04405, EC 2.1.1.14). Catalysed by 5-methyltetrahydropteroyltriglutamate--homocysteine methyltransferase: BWI76_01280, BWI76_15390.

[Methionine degradation (module M00035, complete in this genome)]
Step 1: L-Methionine => S-Adenosyl-L-methionine. Reaction R00177 (BWI76_24050), as in step 1 of module M00034.
Step 2: S-Adenosyl-L-methionine => S-Adenosyl-L-homocysteine. S-Adenosyl-L-methionine + DNA cytosine <=> S-Adenosyl-L-homocysteine + 5-Methylcytosine in DNA (R04858, EC 2.1.1.37). Catalysed by DNA (cytosine-5)-methyltransferase 1: BWI76_12135, BWI76_18420.
Step 3: S-Adenosyl-L-homocysteine => L-Homocysteine. S-Adenosyl-L-homocysteine + H2O <=> Adenosine + L-Homocysteine (R00192, EC 3.13.2.1). Catalysed by adenosylhomocysteinase: BWI76_18745.
Step 4: L-Serine + L-Homocysteine => L-Cystathionine. L-Serine + L-Homocysteine <=> L-Cystathionine + H2O (R01290, EC 4.2.1.22). Catalysed by cystathionine beta-synthase: BWI76_24205.

[Cysteine biosynthesis, serine => cysteine (module M00021, complete in this genome)]
Step 1: L-Serine <=> O-Acetyl-L-serine. L-Serine + Acetyl-CoA <=> O-Acetyl-L-serine + CoA (R00586, EC 2.3.1.30). Catalysed by serine O-acetyltransferase: BWI76_27205.
Step 2: O-Acetyl-L-serine + Hydrogen sulfide => L-Cysteine. O-Acetyl-L-serine + Hydrogen sulfide <=> L-Cysteine + Acetate (R00897, EC 2.5.1.47). Catalysed by cysteine synthase: BWI76_06575, BWI76_20640.

[Cysteine biosynthesis, methionine => cysteine (module M00609, partly present)]
Step 1: L-Methionine => S-Adenosyl-L-methionine. Reaction R00177 (BWI76_24050), as in step 1 of module M00034.
Step 2: S-Adenosyl-L-methionine => S-Adenosyl-L-homocysteine. Reaction R10404.
Step 3: S-Adenosyl-L-homocysteine => S-Ribosyl-L-homocysteine. S-Adenosyl-L-homocysteine + H2O <=> S-Ribosyl-L-homocysteine + Adenine (R00194, EC 3.2.2.9). Catalysed by adenosylhomocysteine nucleosidase: BWI76_05170.
Step 4: S-Ribosyl-L-homocysteine => L-Homocysteine. S-Ribosyl-L-homocysteine <=> (S)-4,5-Dihydroxypentane-2,3-dione + L-Homocysteine (R01291, EC 4.4.1.21). Catalysed by S-ribosylhomocysteine lyase: BWI76_22115.
Step 5: L-Homocysteine => L-Cystathionine. Reaction R10305.
Step 6: L-Cystathionine <=> L-Cysteine. L-Cystathionine + H2O <=> L-Cysteine + Ammonia + 2-Oxobutanoate (R01001, EC 4.4.1.1). Catalysed by cystathionine gamma-lyase: BWI76_16730, BWI76_24210.

[Further reactions]
5'-Methylthioadenosine => 5'-S-Methyl-5'-thioinosine. 5'-Methylthioadenosine + H2O <=> 5'-S-Methyl-5'-thioinosine + Ammonia (R09660, EC 3.5.4.31). Catalysed by 5-methylthioadenosine/S-adenosylhomocysteine deaminase: BWI76_21750.
1,2-Dihydroxy-5-(methylthio)pent-1-en-3-one => 3-(Methylthio)propanoate. 1,2-Dihydroxy-5-(methylthio)pent-1-en-3-one + Oxygen <=> 3-(Methylthio)propanoate + Formate + CO (R07363, EC 1.13.11.53). Catalysed by 1,2-dihydroxy-3-keto-5-methylthiopentene dioxygenase: BWI76_07910.
L-Homocysteine => L-Methionine. S-Methyl-L-methionine + L-Homocysteine <=> 2 L-Methionine (R11063, EC 2.1.1.10). Catalysed by homocysteine S-methyltransferase: BWI76_06030.
S-Inosyl-L-homocysteine => S-Adenosyl-L-homocysteine. S-Adenosyl-L-homocysteine + H2O <=> S-Inosyl-L-homocysteine + Ammonia (R00193, EC 3.5.4.28). Catalysed by 5-methylthioadenosine/S-adenosylhomocysteine deaminase: BWI76_21750.
L-Homoserine => O-Acetyl-L-homoserine. Acetyl-CoA + L-Homoserine <=> CoA + O-Acetyl-L-homoserine (R01776, EC 2.3.1.31). Catalysed by homoserine O-succinyltransferase/O-acetyltransferase: BWI76_01655.
O-Acetyl-L-homoserine => L-Homocysteine. O-Acetyl-L-homoserine + Thiosulfate + Thioredoxin + H+ <=> L-Homocysteine + Sulfite + Thioredoxin disulfide + Acetate (R02026). Catalysed by cystathionine gamma-synthase: BWI76_00785.
O-Acetyl-L-homoserine => L-Cystathionine. O-Acetyl-L-homoserine + L-Cysteine <=> L-Cystathionine + Acetate (R03217, EC 2.5.1.48). Catalysed by cystathionine gamma-synthase: BWI76_00785.
O-Succinyl-L-homoserine => 2-Oxobutanoate. O-Succinyl-L-homoserine + H2O <=> 2-Oxobutanoate + Succinate + Ammonia (R00999, EC 2.5.1.48). Catalysed by cystathionine gamma-synthase: BWI76_00785.
2-Oxobutanoate <=> (S)-2-Aminobutanoate. (S)-2-Aminobutanoate + 2-Oxoglutarate <=> 2-Oxobutanoate + L-Glutamate (R10991, EC 2.6.1.42). Catalysed by branched-chain amino acid aminotransferase: BWI76_00970, BWI76_10365.
(S)-2-Aminobutanoate => gamma-L-Glutamyl-L-2-aminobutyrate. ATP + L-Glutamate + (S)-2-Aminobutanoate <=> ADP + Orthophosphate + gamma-L-Glutamyl-L-2-aminobutyrate (R10993, EC 6.3.2.2). Catalysed by glutamate---cysteine ligase: BWI76_22120.
O-Succinyl-L-homoserine => L-Homocysteine. O-Succinyl-L-homoserine + Hydrogen sulfide <=> L-Homocysteine + Succinate (R01288, EC 2.5.1.48). Catalysed by cystathionine gamma-synthase: BWI76_00785.
L-Cysteine <=> Pyruvate. L-Cysteine + H2O <=> Hydrogen sulfide + Pyruvate + Ammonia (R00782, EC 4.4.1.1, 4.4.1.13). Catalysed by cystathionine gamma-lyase: BWI76_16730, BWI76_24210; cysteine-S-conjugate beta-lyase: BWI76_24285; cysteine-S-conjugate beta-lyase: BWI76_16300.
3-Sulfino-L-alanine => 3-Sulfinylpyruvate. 3-Sulfino-L-alanine + 2-Oxoglutarate <=> 3-Sulfinylpyruvate + L-Glutamate (R02619, EC 2.6.1.1). Catalysed by aspartate aminotransferase: BWI76_10245; aspartate aminotransferase: BWI76_09870.
Mercaptopyruvate => 3-Mercaptolactate. 3-Mercaptolactate + NAD+ <=> Mercaptopyruvate + NADH + H+ (R03104, EC 1.1.1.27). Catalysed by L-lactate dehydrogenase: BWI76_15220.
Mercaptopyruvate => Pyruvate. Mercaptopyruvate + Thioredoxin <=> Hydrogen sulfide + Pyruvate + Thioredoxin disulfide (R03105, EC 2.8.1.2). Catalysed by thiosulfate/3-mercaptopyruvate sulfurtransferase: BWI76_21115.
L-Cysteine <=> Mercaptopyruvate. L-Cysteine + 2-Oxoglutarate <=> Mercaptopyruvate + Glutamate (R00896, EC 2.6.1.1). Catalysed by aspartate aminotransferase: BWI76_10245; aspartate aminotransferase: BWI76_09870.
L-Cysteate <=> 3-Sulfopyruvate. L-Cysteate + 2-Oxoglutarate <=> 3-Sulfopyruvate + L-Glutamate (R02433, EC 2.6.1.1). Catalysed by aspartate aminotransferase: BWI76_10245; aspartate aminotransferase: BWI76_09870.
L-Cysteine <=> D-Cysteine (R00903, EC 5.1.1.10). Catalysed by amino-acid racemase: BWI76_23370.
D-Cysteine => Pyruvate. D-Cysteine + H2O <=> Hydrogen sulfide + Ammonia + Pyruvate (R01874, EC 4.4.1.15). Catalysed by D-cysteine desulfhydrase: BWI76_18360.
L-Cystine => Thiocysteine. L-Cystine + H2O <=> Pyruvate + Ammonia + Thiocysteine (R02408, EC 4.4.1.1, 4.4.1.13). Catalysed by cystathionine gamma-lyase: BWI76_16730, BWI76_24210; cysteine-S-conjugate beta-lyase: BWI76_24285; cysteine-S-conjugate beta-lyase: BWI76_16300.
L-Serine => Dehydroalanine. L-Serine <=> Dehydroalanine + H2O (R00590, EC 4.3.1.17). Catalysed by L-serine dehydratase: BWI76_14470, BWI76_17875, BWI76_22880.
O-Phospho-L-serine <=> 3-Phosphonooxypyruvate. O-Phospho-L-serine + 2-Oxoglutarate <=> 3-Phosphonooxypyruvate + L-Glutamate (R04173, EC 2.6.1.52). Catalysed by phosphoserine aminotransferase: BWI76_09755.
3-Phosphonooxypyruvate <=> 3-Phospho-D-glycerate. 3-Phospho-D-glycerate + NAD+ <=> 3-Phosphonooxypyruvate + NADH + H+ (R01513, EC 1.1.1.95). Catalysed by D-3-phosphoglycerate dehydrogenase / 2-oxoglutarate reductase: BWI76_07875, BWI76_14900, BWI76_23920, BWI76_26540.
O-Phospho-L-serine => L-Cysteine. O-Phospho-L-serine + Hydrogen sulfide <=> L-Cysteine + Orthophosphate (R07274, EC 2.5.1.47). Catalysed by cysteine synthase: BWI76_06575, BWI76_20640.
O-Acetyl-L-serine => S-Sulfo-L-cysteine. O-Acetyl-L-serine + Thiosulfate <=> S-Sulfo-L-cysteine + Acetate (R03132, EC 2.5.1.144). Catalysed by S-sulfo-L-cysteine synthase (O-acetyl-L-serine-dependent): BWI76_20685.
L-Methionine S-oxide => L-Methionine. L-Methionine + Thioredoxin disulfide + H2O <=> L-Methionine S-oxide + Thioredoxin (R02025, EC 1.8.4.14). Catalysed by L-methionine (R)-S-oxide reductase: BWI76_17985.
(2R)-3-Sulfolactate <=> 3-Sulfopyruvate. (2R)-3-Sulfolactate + NAD+ <=> 3-Sulfopyruvate + NADH + H+ (R07136, EC 1.1.1.37). Catalysed by malate dehydrogenase: BWI76_25420.

[Modules complete in this genome]
Cysteine biosynthesis, serine => cysteine (M00021)
Methionine degradation (M00035)
Methionine salvage pathway (M00034)
Cysteine biosynthesis, homocysteine + serine => cysteine (M00338)
Methionine biosynthesis, aspartate => homoserine => methionine (M00017)
